draft (petemeng/metagenomics-best-practices): Oxidative Phosphorylation
Organism: an organism or community that the file does not name
18 reactions and 27 genes.
The model file names no subsystems; reactions are grouped by the subsystem or pathway that their identifiers have in BiGG, VMH, KEGG or MetaCyc, so a group may be only a fragment of its pathway.

- ADP [cytosol] + 4 H+ [periplasm] + Phosphate [cytosol] <-> ATP [cytosol] + H2O [cytosol] + 3 H+ [cytosol]. ATP synthase (four protons for one ATP) (periplasm) (EC 3.6.3.14), encoded by (TRUNC_070__k141_33473_12 and TRUNC_070__k141_33473_15 and TRUNC_070__k141_33473_16 and TRUNC_070__k141_33473_17 and TRUNC_070__k141_33473_18 and TRUNC_070__k141_33473_19) or (TRUNC_070__k141_33473_12 and TRUNC_070__k141_33473_13 and TRUNC_070__k141_33473_14 and TRUNC_070__k141_33473_15 and TRUNC_070__k141_33473_16 and TRUNC_070__k141_33473_17 and TRUNC_070__k141_33473_18) or (TRUNC_070__k141_33473_12 and TRUNC_070__k141_33473_14 and TRUNC_070__k141_33473_15 and TRUNC_070__k141_33473_16 and TRUNC_070__k141_33473_17 and TRUNC_070__k141_33473_18 and TRUNC_070__k141_33473_19). MetaNetX MNXR96136.
- Formate [periplasm] + 2 H+ [cytosol] + Ubiquinone-8 [cytosol] -> CO2 [periplasm] + H+ [periplasm] + Ubiquinol-8 [cytosol]. Formate dehydrogenase (quinone-8) (periplasm), no gene assigned. Rhea 29075, 29076; MetaNetX MNXR99478.
- Glycerol 3-phosphate + Ubiquinone-8 -> Dihydroxyacetone phosphate + Ubiquinol-8 in the cytosol. Glycerol-3-phosphate dehydrogenase (ubiquinone-8), encoded by TRUNC_070__k141_31077_28. Rhea 28751, 28752; MetaNetX MNXR99880.
- Glycerol 3-phosphate + Menaquinone 8 -> Dihydroxyacetone phosphate + Menaquinol 8 in the cytosol. Glycerol-3-phosphate dehydrogenase (menaquinone-8), encoded by TRUNC_070__k141_31077_28. Rhea 29223, 29224; MetaNetX MNXR99881.
- D-Glucose [periplasm] + H2O [periplasm] + Ubiquinone-8 [cytosol] -> D-Gluconate [periplasm] + H+ [periplasm] + Ubiquinol-8 [cytosol]. Glucose dehydrogenase (ubiquinone-8 as acceptor) (periplasm), encoded by TRUNC_070__k141_26498_3 or TRUNC_070__k141_48685_1. MetaNetX MNXR100177.
- D-Lactate + Ubiquinone-8 -> Pyruvate + Ubiquinol-8 in the cytosol. D-lactate dehydrogenase, encoded by TRUNC_070__k141_21507_35 and TRUNC_070__k141_21507_36 and TRUNC_070__k141_21507_37. Rhea 29079, 29080; MetaNetX MNXR101039.
- H+ + Menaquinone 8 + NADH -> Menaquinol 8 + NAD+ in the cytosol. NADH dehydrogenase (menaquinone-8 & 0 protons), encoded by TRUNC_070__k141_42102_12. Rhea 29243, 29244; MetaNetX MNXR101863.
- H+ + NADH + Ubiquinone-8 -> NAD+ + Ubiquinol-8 in the cytosol. NADH dehydrogenase (ubiquinone-8 ), encoded by TRUNC_070__k141_42102_12. Rhea 29107, 29108; MetaNetX MNXR101872.
- 2-Demethylmenaquinone 8 + H+ + NADH -> 2-Demethylmenaquinol 8 + NAD+ in the cytosol. NADH dehydrogenase (demethylmenaquinone-8 & 0 protons), encoded by TRUNC_070__k141_42102_12. Rhea 30507, 30508; MetaNetX MNXR101876.
- NAD+ + NADPH -> NADH + NADP+ in the cytosol. NAD transhydrogenase (EC 1.6.1.1, 1.6.1.2, 1.6.1.3), encoded by TRUNC_070__k141_16170_36 or (TRUNC_070__k141_16170_35 and TRUNC_070__k141_16170_37). Rhea 11692, 11693; KEGG R00112; MetaNetX MNXR101898.
- ATP + Phosphate -> ADP + Diphosphate in the cytosol. Polyphosphate kinase, encoded by TRUNC_070__k141_55353_17.
- ATP + Diphosphate -> ADP + Inorganic triphosphate in the cytosol. Polyphosphate kinase, encoded by TRUNC_070__k141_55353_17.
- FADH2 + Ubiquinone-8 -> FAD + Ubiquinol-8 in the cytosol. Succinate dehyrdogenase, encoded by TRUNC_070__k141_16170_11. MetaNetX MNXR104630.
- Ubiquinone-8 + Succinate -> Fumarate + Ubiquinol-8 in the cytosol. Succinate dehydrogenase (irreversible), encoded by TRUNC_070__k141_16170_11 or (TRUNC_070__k141_16170_10 and TRUNC_070__k141_16170_11) or (TRUNC_070__k141_16170_10 and TRUNC_070__k141_16170_11 and TRUNC_070__k141_16170_9). Rhea 29187, 29188; MetaNetX MNXR99641.
- 2 H+ [periplasm] + NADH [cytosol] + NADP+ [cytosol] -> 2 H+ [cytosol] + NAD+ [cytosol] + NADPH [cytosol]. NAD(P) transhydrogenase (periplasm) (EC 1.6.1.1), encoded by TRUNC_070__k141_16170_36 or (TRUNC_070__k141_16170_35 and TRUNC_070__k141_16170_37). MetaNetX MNXR104805.
- H+ + NADPH + Oxidized thioredoxin -> NADP+ + Reduced thioredoxin in the cytosol. Thioredoxin reductase (NADPH) (EC 1.6.4.5, 1.8.1.9), encoded by TRUNC_070__k141_20443_32 or TRUNC_070__k141_49171_22 or TRUNC_070__k141_52732_8 or (TRUNC_070__k141_10972_26 and TRUNC_070__k141_52732_8). KEGG R02016; MetaNetX MNXR104766.
- 2 Ferricytochrome c C42H52FeN8O6S2 [cytosol] + 2 H+ [cytosol] + Ubiquinol-8 [cytosol] -> 2 Ferrocytochrome c C42H53FeN8O6S2 [cytosol] + 2 H+ [periplasm] + Ubiquinone-8 [cytosol]. Ubiquinol   cytochrome c reductase, no gene assigned. MetaNetX MNXR96964.
- 2 Ferrocytochrome c C42H53FeN8O6S2 [cytosol] + 2 H+ [cytosol] + 0.5 O2 [cytosol] -> 2 Ferricytochrome c C42H52FeN8O6S2 [cytosol] + H2O [cytosol] + 2 H+ [periplasm]. Cytochrome c oxidase aa3  2 protons1 electron    periplasm, encoded by TRUNC_070__k141_21507_27.